A KEGG organism pathway
Organism: Pseudomonas sp. NC02 (Prokaryotes > Bacteria > other Gammaproteobacteria > Pseudomonas)
Projected from a reference pathway through KEGG orthologs, so not all of it need apply to this organism.
Only part of this genome's gene assignments is listed here.

Reaction sequence 1:
(1) Acetyl-[acyl-carrier protein] + Malonyl-[acyl-carrier protein] => Acetoacetyl-[acp]. Acetyl-[acyl-carrier protein] + Malonyl-[acyl-carrier protein] <=> Acetoacetyl-[acp] + CO2 + Acyl-carrier protein (R04355, EC 2.3.1.179, 2.3.1.41). Catalysed by 3-oxoacyl-[acyl-carrier-protein] synthase I: C0058_02140, C0058_23085; 3-oxoacyl-[acyl-carrier-protein] synthase II: C0058_02125, fabF (C0058_18320), fabF (C0058_24140).
(2) Acetoacetyl-[acp] <=> (3R)-3-Hydroxybutanoyl-[acyl-carrier protein]. (3R)-3-Hydroxybutanoyl-[acyl-carrier protein] + NADP+ <=> Acetoacetyl-[acp] + NADPH + H+ (R04533, EC 1.1.1.100). Catalysed by 3-oxoacyl-[acyl-carrier protein] reductase: C0058_01180, C0058_02130, C0058_03315, C0058_05220, C0058_05225, C0058_08145, C0058_11480, C0058_12675, C0058_18750, C0058_21270, fabG (C0058_22240), fabG (C0058_24150), fabG (C0058_25900).
(3) (3R)-3-Hydroxybutanoyl-[acyl-carrier protein] <=> But-2-enoyl-[acyl-carrier protein]. (3R)-3-Hydroxybutanoyl-[acyl-carrier protein] <=> But-2-enoyl-[acyl-carrier protein] + H2O (R04428, EC 4.2.1.59). Catalysed by 3-hydroxyacyl-[acyl-carrier protein] dehydratase / trans-2-decenoyl-[acyl-carrier protein] isomerase: C0058_23080; 3-hydroxyacyl-[acyl-carrier-protein] dehydratase: fabZ (C0058_06285).
(4) But-2-enoyl-[acyl-carrier protein] <=> Butyryl-[acp]. Butyryl-[acp] + NAD+ <=> But-2-enoyl-[acyl-carrier protein] + NADH + H+ (R04429, EC 1.3.1.9). Catalysed by enoyl-[acyl-carrier protein] reductase / trans-2-enoyl-CoA reductase (NAD+): C0058_09065.
(5) Butyryl-[acp] + Malonyl-[acyl-carrier protein] => 3-Oxohexanoyl-[acp]. Butyryl-[acp] + Malonyl-[acyl-carrier protein] <=> 3-Oxohexanoyl-[acp] + CO2 + Acyl-carrier protein (R04952, EC 2.3.1.179, 2.3.1.41). Catalysed by 3-oxoacyl-[acyl-carrier-protein] synthase I: C0058_02140, C0058_23085; 3-oxoacyl-[acyl-carrier-protein] synthase II: C0058_02125, fabF.
(6) 3-Oxohexanoyl-[acp] <=> (3R)-3-Hydroxyhexanoyl-[acyl-carrier protein]. (3R)-3-Hydroxyhexanoyl-[acyl-carrier protein] + NADP+ <=> 3-Oxohexanoyl-[acp] + NADPH + H+ (R04953, EC 1.1.1.100). Catalysed by 3-oxoacyl-[acyl-carrier protein] reductase: C0058_01180, C0058_02130, C0058_03315, C0058_05220, C0058_05225, C0058_08145, C0058_11480, C0058_12675, C0058_18750, C0058_21270, fabG.
(7) (3R)-3-Hydroxyhexanoyl-[acyl-carrier protein] <=> trans-Hex-2-enoyl-[acp]. (3R)-3-Hydroxyhexanoyl-[acyl-carrier protein] <=> trans-Hex-2-enoyl-[acp] + H2O (R04954, EC 4.2.1.59). Catalysed by 3-hydroxyacyl-[acyl-carrier protein] dehydratase / trans-2-decenoyl-[acyl-carrier protein] isomerase: C0058_23080; 3-hydroxyacyl-[acyl-carrier-protein] dehydratase: fabZ.
(8) trans-Hex-2-enoyl-[acp] <=> Hexanoyl-[acp]. Hexanoyl-[acp] + NAD+ <=> trans-Hex-2-enoyl-[acp] + NADH + H+ (R04955, EC 1.3.1.9). Catalysed by enoyl-[acyl-carrier protein] reductase / trans-2-enoyl-CoA reductase (NAD+): C0058_09065.
(9) Hexanoyl-[acp] + Malonyl-[acyl-carrier protein] => 3-Oxooctanoyl-[acp]. Hexanoyl-[acp] + Malonyl-[acyl-carrier protein] <=> 3-Oxooctanoyl-[acp] + CO2 + Acyl-carrier protein (R04957, EC 2.3.1.179, 2.3.1.41). Catalysed by 3-oxoacyl-[acyl-carrier-protein] synthase I: C0058_02140, C0058_23085; 3-oxoacyl-[acyl-carrier-protein] synthase II: C0058_02125, fabF.
(10) 3-Oxooctanoyl-[acp] <=> (3R)-3-Hydroxyoctanoyl-[acyl-carrier protein]. (3R)-3-Hydroxyoctanoyl-[acyl-carrier protein] + NADP+ <=> 3-Oxooctanoyl-[acp] + NADPH + H+ (R04536, EC 1.1.1.100). Catalysed by 3-oxoacyl-[acyl-carrier protein] reductase: C0058_01180, C0058_02130, C0058_03315, C0058_05220, C0058_05225, C0058_08145, C0058_11480, C0058_12675, C0058_18750, C0058_21270, fabG.
(11) (3R)-3-Hydroxyoctanoyl-[acyl-carrier protein] <=> trans-Oct-2-enoyl-[acp]. (3R)-3-Hydroxyoctanoyl-[acyl-carrier protein] <=> trans-Oct-2-enoyl-[acp] + H2O (R04537, EC 4.2.1.59). Catalysed by 3-hydroxyacyl-[acyl-carrier protein] dehydratase / trans-2-decenoyl-[acyl-carrier protein] isomerase: C0058_23080; 3-hydroxyacyl-[acyl-carrier-protein] dehydratase: fabZ.
(12) trans-Oct-2-enoyl-[acp] <=> Octanoyl-[acp]. Octanoyl-[acp] + NAD+ <=> trans-Oct-2-enoyl-[acp] + NADH + H+ (R04958, EC 1.3.1.9). Catalysed by enoyl-[acyl-carrier protein] reductase / trans-2-enoyl-CoA reductase (NAD+): C0058_09065.
(13) Octanoyl-[acp] + Malonyl-[acyl-carrier protein] => 3-Oxodecanoyl-[acp]. Octanoyl-[acp] + Malonyl-[acyl-carrier protein] <=> 3-Oxodecanoyl-[acp] + CO2 + Acyl-carrier protein (R04960, EC 2.3.1.179, 2.3.1.41). Catalysed by 3-oxoacyl-[acyl-carrier-protein] synthase I: C0058_02140, C0058_23085; 3-oxoacyl-[acyl-carrier-protein] synthase II: C0058_02125, fabF.
(14) 3-Oxodecanoyl-[acp] <=> (3R)-3-Hydroxydecanoyl-[acyl-carrier protein]. (3R)-3-Hydroxydecanoyl-[acyl-carrier protein] + NADP+ <=> 3-Oxodecanoyl-[acp] + NADPH (R04534, EC 1.1.1.100). Catalysed by 3-oxoacyl-[acyl-carrier protein] reductase: C0058_01180, C0058_02130, C0058_03315, C0058_05220, C0058_05225, C0058_08145, C0058_11480, C0058_12675, C0058_18750, C0058_21270, fabG.
(15) (3R)-3-Hydroxydecanoyl-[acyl-carrier protein] <=> trans-Dec-2-enoyl-[acp]. (3R)-3-Hydroxydecanoyl-[acyl-carrier protein] <=> trans-Dec-2-enoyl-[acp] + H2O (R04535, EC 4.2.1.59). Catalysed by 3-hydroxyacyl-[acyl-carrier protein] dehydratase / trans-2-decenoyl-[acyl-carrier protein] isomerase: C0058_23080; 3-hydroxyacyl-[acyl-carrier-protein] dehydratase: fabZ.
(16) trans-Dec-2-enoyl-[acp] <=> Decanoyl-[acp]. Decanoyl-[acp] + NAD+ <=> trans-Dec-2-enoyl-[acp] + NADH + H+ (R04961, EC 1.3.1.9). Catalysed by enoyl-[acyl-carrier protein] reductase / trans-2-enoyl-CoA reductase (NAD+): C0058_09065.
(17) Decanoyl-[acp] + Malonyl-[acyl-carrier protein] => 3-Oxododecanoyl-[acp]. Decanoyl-[acp] + Malonyl-[acyl-carrier protein] <=> 3-Oxododecanoyl-[acp] + CO2 + Acyl-carrier protein (R04963, EC 2.3.1.179, 2.3.1.41). Catalysed by 3-oxoacyl-[acyl-carrier-protein] synthase I: C0058_02140, C0058_23085; 3-oxoacyl-[acyl-carrier-protein] synthase II: C0058_02125, fabF.
(18) 3-Oxododecanoyl-[acp] <=> (3R)-3-Hydroxydodecanoyl-[acyl-carrier protein]. (3R)-3-Hydroxydodecanoyl-[acyl-carrier protein] + NADP+ <=> 3-Oxododecanoyl-[acp] + NADPH + H+ (R04964, EC 1.1.1.100). Catalysed by 3-oxoacyl-[acyl-carrier protein] reductase: C0058_01180, C0058_02130, C0058_03315, C0058_05220, C0058_05225, C0058_08145, C0058_11480, C0058_12675, C0058_18750, C0058_21270, fabG.
(19) (3R)-3-Hydroxydodecanoyl-[acyl-carrier protein] <=> trans-Dodec-2-enoyl-[acp]. (3R)-3-Hydroxydodecanoyl-[acyl-carrier protein] <=> trans-Dodec-2-enoyl-[acp] + H2O (R04965, EC 4.2.1.59). Catalysed by 3-hydroxyacyl-[acyl-carrier protein] dehydratase / trans-2-decenoyl-[acyl-carrier protein] isomerase: C0058_23080; 3-hydroxyacyl-[acyl-carrier-protein] dehydratase: fabZ.
(20) trans-Dodec-2-enoyl-[acp] <=> Dodecanoyl-[acyl-carrier protein]. Dodecanoyl-[acyl-carrier protein] + NAD+ <=> trans-Dodec-2-enoyl-[acp] + NADH + H+ (R04724, EC 1.3.1.9). Catalysed by enoyl-[acyl-carrier protein] reductase / trans-2-enoyl-CoA reductase (NAD+): C0058_09065.
(21) Dodecanoyl-[acyl-carrier protein] + Malonyl-[acyl-carrier protein] => 3-Oxotetradecanoyl-[acp]. Dodecanoyl-[acyl-carrier protein] + Malonyl-[acyl-carrier protein] <=> 3-Oxotetradecanoyl-[acp] + CO2 + Acyl-carrier protein (R04726, EC 2.3.1.179, 2.3.1.41). Catalysed by 3-oxoacyl-[acyl-carrier-protein] synthase I: C0058_02140, C0058_23085; 3-oxoacyl-[acyl-carrier-protein] synthase II: C0058_02125, fabF.
(22) 3-Oxotetradecanoyl-[acp] <=> (3R)-3-Hydroxytetradecanoyl-[acyl-carrier protein]. (3R)-3-Hydroxytetradecanoyl-[acyl-carrier protein] + NADP+ <=> 3-Oxotetradecanoyl-[acp] + NADPH + H+ (R04566, EC 1.1.1.100). Catalysed by 3-oxoacyl-[acyl-carrier protein] reductase: C0058_01180, C0058_02130, C0058_03315, C0058_05220, C0058_05225, C0058_08145, C0058_11480, C0058_12675, C0058_18750, C0058_21270, fabG.
(23) (3R)-3-Hydroxytetradecanoyl-[acyl-carrier protein] <=> trans-Tetradec-2-enoyl-[acp]. (3R)-3-Hydroxytetradecanoyl-[acyl-carrier protein] <=> trans-Tetradec-2-enoyl-[acp] + H2O (R04568, EC 4.2.1.59). Catalysed by 3-hydroxyacyl-[acyl-carrier protein] dehydratase / trans-2-decenoyl-[acyl-carrier protein] isomerase: C0058_23080; 3-hydroxyacyl-[acyl-carrier-protein] dehydratase: fabZ.
(24) trans-Tetradec-2-enoyl-[acp] <=> Tetradecanoyl-[acp]. Tetradecanoyl-[acp] + NAD+ <=> trans-Tetradec-2-enoyl-[acp] + NADH + H+ (R04966, EC 1.3.1.9). Catalysed by enoyl-[acyl-carrier protein] reductase / trans-2-enoyl-CoA reductase (NAD+): C0058_09065.
(25) Tetradecanoyl-[acp] + Malonyl-[acyl-carrier protein] => 3-Oxohexadecanoyl-[acp]. Tetradecanoyl-[acp] + Malonyl-[acyl-carrier protein] <=> 3-Oxohexadecanoyl-[acp] + CO2 + Acyl-carrier protein (R04968, EC 2.3.1.179, 2.3.1.41). Catalysed by 3-oxoacyl-[acyl-carrier-protein] synthase I: C0058_02140, C0058_23085; 3-oxoacyl-[acyl-carrier-protein] synthase II: C0058_02125, fabF.
(26) 3-Oxohexadecanoyl-[acp] <=> (3R)-3-Hydroxypalmitoyl-[acyl-carrier protein]. (3R)-3-Hydroxypalmitoyl-[acyl-carrier protein] + NADP+ <=> 3-Oxohexadecanoyl-[acp] + NADPH + H+ (R04543, EC 1.1.1.100). Catalysed by 3-oxoacyl-[acyl-carrier protein] reductase: C0058_01180, C0058_02130, C0058_03315, C0058_05220, C0058_05225, C0058_08145, C0058_11480, C0058_12675, C0058_18750, C0058_21270, fabG.
(27) (3R)-3-Hydroxypalmitoyl-[acyl-carrier protein] <=> trans-Hexadec-2-enoyl-[acp]. (3R)-3-Hydroxypalmitoyl-[acyl-carrier protein] <=> trans-Hexadec-2-enoyl-[acp] + H2O (R04544, EC 4.2.1.59). Catalysed by 3-hydroxyacyl-[acyl-carrier protein] dehydratase / trans-2-decenoyl-[acyl-carrier protein] isomerase: C0058_23080; 3-hydroxyacyl-[acyl-carrier-protein] dehydratase: fabZ.
(28) trans-Hexadec-2-enoyl-[acp] <=> Hexadecanoyl-[acp]. Hexadecanoyl-[acp] + NAD+ <=> trans-Hexadec-2-enoyl-[acp] + NADH + H+ (R04969, EC 1.3.1.9). Catalysed by enoyl-[acyl-carrier protein] reductase / trans-2-enoyl-CoA reductase (NAD+): C0058_09065.

Reaction sequence 2 (genes listed for only part of it):
(1) Acetyl-CoA <=> Malonyl-CoA. ATP + Acetyl-CoA + HCO3- <=> ADP + Orthophosphate + Malonyl-CoA (R00742, EC 6.4.1.2). Catalysed by acetyl-CoA carboxylase, biotin carboxylase subunit: accC (C0058_03135); acetyl-CoA carboxylase carboxyl transferase subunit alpha: C0058_06310; acetyl-CoA carboxylase carboxyl transferase subunit beta: C0058_10655.
(2) Malonyl-CoA => Malonyl-[acyl-carrier protein]. Malonyl-CoA + Acyl-carrier protein <=> CoA + Malonyl-[acyl-carrier protein] (R01626, EC 2.3.1.39). Catalysed by [acyl-carrier-protein] S-malonyltransferase: fabD (C0058_24155).
(3) From the substrate of step 1: Acetyl-CoA => Acetyl-[acyl-carrier protein]. Reaction R01624.
(4) Acetyl-[acyl-carrier protein] + Malonyl-[acyl-carrier protein] => Acetoacetyl-[acp]. Reaction R04355 (C0058_02140, C0058_23085, C0058_02125, fabF), as in step 1 of reaction sequence 1.
- Alternative to steps 3-4: Acetyl-CoA + Malonyl-[acyl-carrier protein] => Acetoacetyl-[acp]. Acetyl-CoA + Malonyl-[acyl-carrier protein] <=> Acetoacetyl-[acp] + CoA + CO2 (R10707, EC 2.3.1.180). Catalysed by 3-oxoacyl-[acyl-carrier-protein] synthase III: C0058_23730.

Further reactions:
- Hexadecanoic acid => Palmitoyl-CoA. ATP + Hexadecanoic acid + CoA <=> AMP + Palmitoyl-CoA + Diphosphate (R01280, EC 6.2.1.3). Catalysed by long-chain-fatty-acid---CoA ligase: C0058_18735, C0058_23040, C0058_25040, C0058_25045.
- Acyl-[acyl-carrier protein] + Malonyl-[acyl-carrier protein] => 3-Oxoacyl-[acyl-carrier protein]. Acyl-[acyl-carrier protein] + Malonyl-[acyl-carrier protein] <=> 3-Oxoacyl-[acyl-carrier protein] + CO2 + Acyl-carrier protein (R02768, EC 2.3.1.179, 2.3.1.41). Catalysed by 3-oxoacyl-[acyl-carrier-protein] synthase I: C0058_02140, C0058_23085; 3-oxoacyl-[acyl-carrier-protein] synthase II: C0058_02125, fabF.
- 3-Oxoacyl-[acyl-carrier protein] <=> (3R)-3-Hydroxyacyl-[acyl-carrier protein]. (3R)-3-Hydroxyacyl-[acyl-carrier protein] + NADP+ <=> 3-Oxoacyl-[acyl-carrier protein] + NADPH + H+ (R02767, EC 1.1.1.100). Catalysed by 3-oxoacyl-[acyl-carrier protein] reductase: C0058_01180, C0058_02130, C0058_03315, C0058_05220, C0058_05225, C0058_08145, C0058_11480, C0058_12675, C0058_18750, C0058_21270, fabG.
- (3R)-3-Hydroxyacyl-[acyl-carrier protein] <=> trans-2,3-Dehydroacyl-[acyl-carrier protein]. (3R)-3-Hydroxyacyl-[acyl-carrier protein] <=> trans-2,3-Dehydroacyl-[acyl-carrier protein] + H2O (R10208, EC 4.2.1.59). Catalysed by 3-hydroxyacyl-[acyl-carrier protein] dehydratase / trans-2-decenoyl-[acyl-carrier protein] isomerase: C0058_23080; 3-hydroxyacyl-[acyl-carrier-protein] dehydratase: fabZ.
- trans-2,3-Dehydroacyl-[acyl-carrier protein] <=> Acyl-[acyl-carrier protein]. Acyl-[acyl-carrier protein] + NAD+ <=> trans-2,3-Dehydroacyl-[acyl-carrier protein] + NADH + H+ (R01403, EC 1.3.1.9). Catalysed by enoyl-[acyl-carrier protein] reductase / trans-2-enoyl-CoA reductase (NAD+): C0058_09065.
- Hexadecanoyl-[acp] + Malonyl-[acyl-carrier protein] => 3-Oxostearoyl-[acp]. Hexadecanoyl-[acp] + Malonyl-[acyl-carrier protein] <=> 3-Oxostearoyl-[acp] + Acyl-carrier protein + CO2 (R07762, EC 2.3.1.179, 2.3.1.41). Catalysed by 3-oxoacyl-[acyl-carrier-protein] synthase I: C0058_02140, C0058_23085; 3-oxoacyl-[acyl-carrier-protein] synthase II: C0058_02125, fabF.
- 3-Oxostearoyl-[acp] <=> (3R)-3-Hydroxyoctadecanoyl-[acyl-carrier protein]. 3-Oxostearoyl-[acp] + NADPH + H+ <=> (3R)-3-Hydroxyoctadecanoyl-[acyl-carrier protein] + NADP+ (R07763, EC 1.1.1.100). Catalysed by 3-oxoacyl-[acyl-carrier protein] reductase: C0058_01180, C0058_02130, C0058_03315, C0058_05220, C0058_05225, C0058_08145, C0058_11480, C0058_12675, C0058_18750, C0058_21270, fabG.
- (3R)-3-Hydroxyoctadecanoyl-[acyl-carrier protein] <=> (2E)-Octadecenoyl-[acp]. (3R)-3-Hydroxyoctadecanoyl-[acyl-carrier protein] <=> (2E)-Octadecenoyl-[acp] + H2O (R07764, EC 2.3.1.-, 4.2.1.-). Catalysed by 3-hydroxyacyl-[acyl-carrier-protein] dehydratase: fabZ.
- trans-Dec-2-enoyl-[acp] <=> cis-Dec-3-enoyl-[acp] (R07639, EC 5.3.3.14). Catalysed by 3-hydroxyacyl-[acyl-carrier protein] dehydratase / trans-2-decenoyl-[acyl-carrier protein] isomerase: C0058_23080.
- Long-chain fatty acid => Long-chain acyl-CoA. ATP + Long-chain fatty acid + CoA <=> AMP + Diphosphate + Long-chain acyl-CoA (R00390, EC 6.2.1.3). Catalysed by long-chain-fatty-acid---CoA ligase: C0058_18735, C0058_23040, C0058_25040, C0058_25045.

The pathway described above: Fatty acid biosynthesis - Pseudomonas sp. NC02
KEGG pathway psnc00061
Class: Metabolism > Lipid metabolism

Modules complete in this genome:
- beta-Oxidation, acyl-CoA synthesis (M00086)
- Fatty acid biosynthesis, elongation (M00083)
